Cardiolipin Biosynthesis CL(12:0/18:1(9Z)/18:1(9Z)/24:1(11Z)) (SMP0007159, PW008017)

Organism: Saccharomyces cerevisiae
Category: Metabolite Pathway / Metabolic

Summary
The biosynthesis of cardiolipin (CL) begins in the endoplasmic reticulum. Glycerone phosphate interacts with an NADPH resulting in the release of NADP and glycerol 3-phosphate. Glycerol 3-phosphate reacts with glycerol-3-phosphate O-acyltransferase resulting in the release of 1-acyl-sn-glycerol 3-phosphate (lysophosphatidic acid or LysoPA). The resulting compound reacts with an acyl-CoA via lysophosphatidate acyltransferase, resulting in the release of a phosphatidic acid (PA or 1,2-diacyl-sn-glycerol 3-phosphate). Phosphatidic acid is transported to the mitochondrial outer membrane. Once in, it gets transported into the mitochondrial inner membrane. The phosphatidic acid reacts with cytidine triphosphate through a phosphatidate cytidyltransferase resulting in the release of a CDP-diacylglycerol (CDP-DG). The resulting compound reacts with a glycerol 3-phosphate through a CDP-diacylglycerol-glycerol-3-phosphate 3-phosphatidyltransferase resulting in the release of cytidine monophosphate and phosphatidylglycerophosphate (PGP). PGP reacts with phosphatidylglycerophosphatase GEP4 resulting in the release of phosphatidylglycerol (PG). PG reacts with a CDP-DG through a cardiolipin synthase resulting in the release of CL and cytidine monophosphate. Cardiolipin remodelling begins with the removal of an acyl chain to form 1-monolysocardiolipin (1-MLCL) via the lipase Cld1p. This is followed by the enzyme Taz1p transferring an acyl chain from a phospholipid (e.g. phosphatidylcholine) to reform cardiolipin.

Proteins
Glycerol-3-phosphate O-acyltransferase 2 (GPT2, P36148); Glycerol-3-phosphate O-acyltransferase 1 (SCT1, P32784); acyl-CoA:lyso-phospholipid acyltransferase (ALE1, Q08548); Probable 1-acyl-sn-glycerol-3-phosphate acyltransferase (SLC1, P33333); Lipase 4 (TGL4, P36165); Lysophosphatidic acid:oleoyl-CoA acyltransferase 1 (LOA1, Q06508); Lipase 5 (TGL5, Q12043); CDP-diacylglycerol--glycerol-3-phosphate 3-phosphatidyltransferase (PGS1, P25578); Phosphatidate cytidylyltransferase, mitochondrial (TAM41, P53230); Phosphatidylglycerophosphatase GEP4, mitochondrial (GEP4, P38812); Protein UPS1, mitochondrial (UPS1, Q05776); Mitochondrial distribution and morphology protein 34 (MDM34, P53083); Phosphatidate cytidylyltransferase (CDS1, P38221); Mitochondrial distribution and morphology protein 35 (MDM35, O60200); Maintenance of mitochondrial morphology protein 1 (MMM1, P41800); Mitochondrial distribution and morphology protein 10 (MDM10, P18409); Mitochondrial distribution and morphology protein 12 (MDM12, Q92328); Cardiolipin synthase (CMP-forming) (CRD1, Q07560); lipase Cldp1 (CENPK1137D_3078, N1P9W4); transacylase Taz1p (CENPK1137D_1833, N1NWI7)

Metabolites
(2E)-Hexadecenoyl-CoA; 1-MLCL(0:0/16:0/16:0/16:0); 1-palmitoylglycerol 3-phosphate; 2-MLCL(16:0/16:0/16:0/0:0); CDP-DG(12:0/18:1(9Z)); CDP-DG(18:1(9Z)/24:1(11Z)); CL(12:0/18:1(9Z)/18:1(9Z)/24:1(11Z)); Coenzyme A; Cytidine monophosphate; Cytidine triphosphate; Glycerol 3-phosphate; Glycerone phosphate; Hydrogen Ion; NADP; NADPH; PA(12:0/18:1(9Z)); PG(12:0/18:1(9Z)); PGP(12:0/18:1(9Z)); Palmityl-CoA; Phosphate; Pyrophosphate; Water

Reactions
1. Hydrogen Ion + Glycerone phosphate + NADPH => NADP + Glycerol 3-phosphate
2. (2E)-Hexadecenoyl-CoA + Glycerol 3-phosphate => Coenzyme A + 1-palmitoylglycerol 3-phosphate; enzyme: Glycerol-3-phosphate O-acyltransferase (GPT2, SCT1)
3. Palmityl-CoA + 1-palmitoylglycerol 3-phosphate => Coenzyme A + PA(12:0/18:1(9Z)); enzyme: oleoyl-CoA: lysophosphatidate acyltransferase (LOA1, ALE1, TGL4, SLC1, TGL5)
4. Transport: PA(12:0/18:1(9Z)) [Endoplasmic Reticulum] => PA(12:0/18:1(9Z)) [Mitochondrial Outer Membrane]; transporter: ERMES COMPLEX (MMM1, MDM12, MDM10, MDM34)
5. Transport: PA(12:0/18:1(9Z)) [Mitochondrial Outer Membrane] => PA(12:0/18:1(9Z)) [Inner Membrane]; transporter: Ups1/Mdm35p heterodimer (UPS1, MDM35)
6. PA(12:0/18:1(9Z)) + Cytidine triphosphate + Hydrogen Ion => CDP-DG(12:0/18:1(9Z)) + Pyrophosphate; enzyme: Phosphatidate cytidylyltransferase (CDS1, TAM41); EC 2.7.7.41
7. CDP-DG(12:0/18:1(9Z)) + Glycerol 3-phosphate => Cytidine monophosphate + Hydrogen Ion + PGP(12:0/18:1(9Z)); enzyme: CDP-diacylglycerol--glycerol-3-phosphate 3-phosphatidyltransferase (PGS1); EC 2.7.8.5
8. Water + PGP(12:0/18:1(9Z)) => Phosphate + PG(12:0/18:1(9Z)); enzyme: Phosphatidylglycerophosphatase GEP4, mitochondrial (GEP4); EC 3.1.3.27
9. CDP-DG(18:1(9Z)/24:1(11Z)) + PG(12:0/18:1(9Z)) => Cytidine monophosphate + Hydrogen Ion + CL(12:0/18:1(9Z)/18:1(9Z)/24:1(11Z)); enzyme: Cardiolipin synthase (CMP-forming) (CRD1); EC 2.7.8.41
10. CL(12:0/18:1(9Z)/18:1(9Z)/24:1(11Z)) => CL(12:0/18:1(9Z)/18:1(9Z)/24:1(11Z)) (the change is not specified)
11. CL(12:0/18:1(9Z)/18:1(9Z)/24:1(11Z)) => 1-MLCL(0:0/16:0/16:0/16:0); enzyme: lipase Cldp1 (CENPK1137D_3078)
12. 1-MLCL(0:0/16:0/16:0/16:0) => 2-MLCL(16:0/16:0/16:0/0:0)
13. 2-MLCL(16:0/16:0/16:0/0:0) => 2-MLCL(16:0/16:0/16:0/0:0) (the change is not specified)
14. 2-MLCL(16:0/16:0/16:0/0:0) => CL(12:0/18:1(9Z)/18:1(9Z)/24:1(11Z)); enzyme: transacylase Taz1p (CENPK1137D_1833)

References
PMID 8196651, PMID 7961476, PMID 15210723, PMID 7476212, PMID 8789261, PMID 9169874, PMID 11544256, PMID 8196765, PMID 24374639, PMID 7608137, PMID 1332308, PMID 8972579, PMID 8203164